Lysine biosynthesis in an organism or community that the file does not name
Subsystem of SRR9221997.asm1 (Gibbons-Lab/2021_microbiome_course_data), a genome-scale metabolic model of an organism or community that the file does not name. It holds 4 reactions and 4 genes.
The model file names no subsystems; reactions are grouped by the subsystem or pathway that their identifiers have in BiGG, VMH, KEGG or MetaCyc, so a group may be only a fragment of its pathway.

1. Dihydrodipicolinate reductase (NADH) reversible (DHDPRx_r), EC 1.3.1.26
   2,3-Dihydrodipicolinate + H+ + NADH => NAD+ + 2,3,4,5-Tetrahydrodipicolinate  (cytosol)
   Genes: k141_183_93

2. L-2,3,4,5-tetrahydrodipicolinate N2-acetyltransferase (THPAT), EC 2.3.1.-, 2.3.1.89
   Acetyl-CoA + H2O + 2,3,4,5-Tetrahydrodipicolinate <=> CoA + N-Acetyl-L-2-amino-6-oxopimelate  (cytosol)
   Genes: k141_160_6

3. E N-acetyl-L,L-diaminopimelate aminotransferase (ADAPAT), EC 2.6.1.-
   L-Glutamate + N-Acetyl-L-2-amino-6-oxopimelate <=> 2-Oxoglutarate + N6-Acetyl-LL-2,6-diaminoheptanedioate  (cytosol)
   Genes: k141_26_6

4. N-acetyl-L,L-diaminopimelate deacetylase (DAPDA), EC 3.5.1.47
   H2O + N6-Acetyl-LL-2,6-diaminoheptanedioate <=> LL-2,6-Diaminoheptanedioate + Acetate  (cytosol)
   Genes: k141_160_5

Genes: k141_26_6, k141_160_5, k141_183_93, k141_160_6